One subsystem of BiGGr 316435_10, a genome-scale metabolic model of Escherichia coli Nissle 1917 (genome 316435.10): 23 reactions and 36 genes.
The model file names no subsystems; reactions are grouped by the subsystem or pathway that their identifiers have in BiGG, VMH, KEGG or MetaCyc, so a group may be only a fragment of its pathway.

1. enolase, EC 4.2.1.11
   2-phosphonato-D-glycerate(3-) <=> H2O + phosphonatoenolpyruvate  (cytosol)
   Genes: OOFGMAPI_02980

2. pyruvate kinase, EC 2.7.1.40
   ADP(3-) + hydron + phosphonatoenolpyruvate => ATP(4-) + pyruvate  (cytosol)
   Genes: OOFGMAPI_01970 or OOFGMAPI_01792

3. glucose-1-phosphate adenylyltransferase, EC 2.7.7.27
   ATP(4-) + D-glucopyranose 1-phosphate(2-) + hydron => ADP alpha-D-glucoside(2-) + diphosphate(3-)  (cytosol)
   Genes: OOFGMAPI_03777

4. phosphoenolpyruvate synthase, EC 2.7.9.2
   ATP(4-) + H2O + pyruvate => adenosine 5'-monophosphate(2-) + 2 hydron + phosphonatoenolpyruvate + phosphate  (cytosol)
   Genes: OOFGMAPI_01819

5. glyceraldehyde-3-phosphate dehydrogenase, EC 1.2.1.12, 1.2.1.59
   glyceraldehyde 3-phosphate(2-) + NAD(1-) + phosphate <=> 3-phosphonato-D-glyceroyl phosphate(4-) + hydron + NADH(2-)  (cytosol)
   Genes: OOFGMAPI_01898 or OOFGMAPI_01569

6. phosphoglycerate kinase, EC 2.7.2.3
   3-phosphonato-D-glycerate(3-) + ATP(4-) <=> 3-phosphonato-D-glyceroyl phosphate(4-) + ADP(3-)  (cytosol)
   Genes: OOFGMAPI_03131

7. hexokinase (D-glucose:ATP), EC 2.7.1.1, 2.7.1.2
   ATP(4-) + D-glucopyranose => ADP(3-) + D-glucopyranose 6-phosphate(2-) + hydron  (cytosol)
   Genes: OOFGMAPI_02632

8. glucose-6-phosphate isomerase, EC 5.3.1.9
   D-glucopyranose 6-phosphate(2-) <=> beta-D-fructofuranose 6-phosphate(2-)  (cytosol)
   Genes: OOFGMAPI_04474

9. fructose 6-phosphate aldolase, EC 4.1.2
   beta-D-fructofuranose 6-phosphate(2-) <=> dihydroxyacetone + glyceraldehyde 3-phosphate(2-)  (cytosol)
   Genes: OOFGMAPI_00838 or OOFGMAPI_04384

10. fructose-bisphosphate aldolase, EC 4.1.2.13
   beta-D-fructofuranose 1,6-bisphosphate(4-) <=> glycerone phosphate(2-) + glyceraldehyde 3-phosphate(2-)  (cytosol)
   Genes: OOFGMAPI_03130 or OOFGMAPI_02352

11. triose-phosphate isomerase, EC 5.3.1.1
   glycerone phosphate(2-) <=> glyceraldehyde 3-phosphate(2-)  (cytosol)
   Genes: OOFGMAPI_04342

12. phosphofructokinase, EC 2.7.1.11
   ATP(4-) + beta-D-fructofuranose 6-phosphate(2-) => ADP(3-) + beta-D-fructofuranose 1,6-bisphosphate(4-) + hydron  (cytosol)
   Genes: OOFGMAPI_04339 or OOFGMAPI_01840

13. fructose-bisphosphatase, EC 3.1.3.11
   beta-D-fructofuranose 1,6-bisphosphate(4-) + H2O => beta-D-fructofuranose 6-phosphate(2-) + phosphate  (cytosol)
   Genes: OOFGMAPI_04728 or OOFGMAPI_04348 or OOFGMAPI_04090

14. glucose-6-phosphate phosphatase, EC 3.1.3.58, 3.1.3.9
   D-glucopyranose 6-phosphate(2-) + H2O => D-glucopyranose + phosphate  (cytosol)
   Genes: OOFGMAPI_00835 or OOFGMAPI_04221 or OOFGMAPI_02548

15. pyruvate dehydrogenase, EC 1.2.1, 1.2.1.51, 1.2.4.1
   coenzyme A(4-) + NAD(1-) + pyruvate => acetyl-CoA(4-) + CO2 + NADH(2-)  (cytosol)
   Genes: OOFGMAPI_00119 and OOFGMAPI_00120 and OOFGMAPI_00117

16. Glycogen synthase (ADPGlc)
   ADP alpha-D-glucoside(2-) => Glycogen + ADP(3-) + hydron  (cytosol)
   Genes: OOFGMAPI_03776

17. Glycogen phosphorylase
   Glycogen + phosphate => D-glucopyranose 1-phosphate(2-)  (cytosol)
   Genes: OOFGMAPI_03775 or OOFGMAPI_03753

18. Glucose-1-phosphatase, EC 3.1.3.10
   D-glucopyranose 1-phosphate(2-) + H2O => D-glucopyranose + phosphate  (cytosol)
   Genes: OOFGMAPI_02548 or OOFGMAPI_04304 or OOFGMAPI_04090

19. 1,4-alpha-glucan branching enzyme (glycogen -> bglycogen)
   Glycogen => Branching glycogen  (cytosol)
   Genes: OOFGMAPI_03779

20. Glycogen phosphorylase
   Branching glycogen + phosphate => D-glucopyranose 1-phosphate(2-)  (cytosol)
   Genes: OOFGMAPI_03753 or OOFGMAPI_03775

21. 1,4-alpha-glucan branching enzyme (glycogen -> bglycogen)
   Branching glycogen => Glycogen  (cytosol)
   Genes: OOFGMAPI_03778

22. Glucose-1-phosphatase, EC 3.1.3.10
   D-glucopyranose 1-phosphate(2-) + H2O => D-glucopyranose + phosphate  (periplasm)
   Genes: OOFGMAPI_01000 or OOFGMAPI_00444

23. phosphoglycerate mutase, EC 5.4.2.1, 5.4.2.11, 5.4.2.12
   2-phosphonato-D-glycerate(3-) <=> 3-phosphonato-D-glycerate(3-)  (cytosol)
   Genes: OOFGMAPI_00768 or OOFGMAPI_03968

Subsystem: Glycolysis/Gluconeogenesis